Amino sugar and nucleotide sugar metabolism in Homo sapiens
Subsystem of MALME_3M (SysBioChalmers/EnzymeConstrained_humanModels), a genome-scale metabolic model of Homo sapiens. It holds 26 reactions and 27 genes.

1. HMR_3988, EC 3.2.1.52
   chitobiose + H2O => 2 N-acetylglucosamine  (lysosome)
   Genes: HEXB or HEXD or HEXA
   Evidence: PMID 10481922, 2423070, 6219664, 758959

2. UDP-D-Glucuronate Carboxy-Lyase (UDP-D-Xylose-Forming), EC 4.1.1.35
   H+ + UDP-glucuronate => CO2 + UDP-xylose  (endoplasmic reticulum)
   Genes: UXS1
   Evidence: PMID 11877387

3. HMR_4159, EC 5.1.3.7
   UDP-N-acetyl-D-galactosamine <=> UDP-N-acetylglucosamine  (cytosol)
   Genes: GALE
   Evidence: PMID 11841944, 2820646, 656081

4. HMR_4526, EC 5.1.3.14
   H2O + UDP-N-acetylglucosamine => H+ + N-acetyl-D-mannosamine + UDP  (cytosol)
   Genes: GNE
   Evidence: PMID 10431835, 15748884, 3740419, 4337336, 5063602, 5417402, 9305887, 9305888

5. HMR_4527, EC 5.1.3.8
   N-acetyl-D-mannosamine <=> N-acetylglucosamine  (cytosol)
   Genes: RENBP
   Evidence: PMID 10502668, 11098137, 3977862, 3995085, 6303311, 9990133

6. HMR_4524, EC 2.7.1.59
   ATP + N-acetylglucosamine => ADP + H+ + N-acetylglucosamine-6-phosphate  (cytosol)
   Genes: NAGK
   Evidence: PMID 10824116, 9523722

7. HMR_4629, EC 3.5.1.25
   H2O + N-acetylglucosamine-6-phosphate => acetate + glucosamine-6-phosphate  (cytosol)
   Genes: AMDHD2 or CEMP1

8. HMR_4299, EC 3.5.99.6
   glucosamine-6-phosphate + H2O => fructose-6-phosphate + H+ + NH3  (cytosol)
   Genes: GNPDA1 or GNPDA2
   Evidence: PMID 10481053, 12965206, 14484386, 7577655

9. HMR_4300, EC 2.6.1.16
   fructose-6-phosphate + glutamine => glucosamine-6-phosphate + glutamate  (cytosol)
   Genes: GFPT2 or GFPT1
   Evidence: PMID 10806197, 1247594

10. HMR_4628, EC 2.3.1.4
   acetyl-CoA + glucosamine-6-phosphate => CoA + H+ + N-acetylglucosamine-6-phosphate  (cytosol)
   Genes: GNPNAT1
   Evidence: PMID 10777580, 13428743, 2390284

11. HMR_4631, EC 5.4.2.3
   N-acetylglucosamine-6-phosphate => N-acetylglucosamine-1-phosphate  (cytosol)
   Genes: PGM3
   Evidence: PMID 11004509, 1149741

12. HMR_4158, EC 2.7.7.23
   H+ + N-acetylglucosamine-1-phosphate + UTP => PPi + UDP-N-acetylglucosamine  (cytosol)
   Genes: UAP1 or UAP1L1
   Evidence: PMID 6303311

13. HMR_4528, EC 2.7.1.60
   ATP + N-acetyl-D-mannosamine => ADP + H+ + N-acetylmannosamine-6-phosphate  (cytosol)
   Genes: GNE
   Evidence: PMID 10431835, 6303311

14. HMR_4529, EC 2.5.1.56, 2.5.1.57
   H2O + N-acetylmannosamine-6-phosphate + PEP => N-acetylneuraminate-9-phosphate + Pi  (cytosol)
   Genes: NANS
   Evidence: PMID 10749855, 11886839, 3977862, 6093772

15. HMR_4530, EC 3.1.3.29
   H2O + N-acetylneuraminate-9-phosphate => N-acetylneuraminate + Pi  (cytosol)
   Genes: NANP
   Evidence: PMID 16237198, 6093772, 6651781

16. HMR_8373
   N-acetyl-D-mannosamine + pyruvate <=> N-acetylneuraminate  (cytosol)
   Genes: NPL

17. HMR_8377, EC 2.7.7.43
   CTP + N-acetylneuraminate => CMP-N-acetylneuraminate + PPi  (cytosol)
   Genes: CMAS

18. HMR_4494, EC 2.7.1.1
   ATP + glucosamine => ADP + glucosamine-6-phosphate + H+  (cytosol)
   Genes: HKDC1 or HK1 or HK2
   Evidence: PMID 16906315, 7061426, 7150652, 8717435

19. HMR_4525, EC 5.1.3.14
   H2O + UDP-N-acetylglucosamine => H+ + N-acetyl-D-mannosamine + UDP  (endoplasmic reticulum)
   Genes: GNE
   Evidence: PMID 10431835, 15748884, 3740419, 4337336, 5063602, 5417402, 9305887, 9305888

20. HMR_4532, EC 2.7.7.43
   CMP-neuNGc + PPi <=> CTP + neungc  (cytosol)
   Genes: CMAS
   Evidence: PMID 1577759, 422125, 4288894, 4803836, 9689047

21. HMR_4536, EC 2.7.7.43
   CMP-N-acetylneuraminate + PPi <=> CTP + N-acetylneuraminate  (nucleus)
   Genes: CMAS
   Evidence: PMID 6084482, 9689047

22. HMR_7696
   dTTP + glucose-1-phosphate + H+ => dTDP-glucose + PPi  (cytosol)

23. HMR_7697, EC 4.2.1.46
   dTDP-glucose => 4,6-dideoxy-4-oxo-dTDP-D-glucose + H2O  (cytosol)
   Genes: TGDS

24. HMR_8371
   H2O + mannose-6-phosphate + PEP => 3-deoxy-D-glycero-D-galacto-2-nonulosonic acid-9-phosphate + Pi  (cytosol)
   Genes: NANS

25. HMR_8375, EC 3.2.1.14
   chitin-component + H2O => N-acetylglucosamine  (cytosol)
   Genes: MANSC1

26. HMR_8672, EC 4.1.1.35
   H+ + UDP-glucuronate => CO2 + UDP-xylose  (Golgi apparatus)
   Genes: UXS1

Genes: HEXB, HEXD, HEXA, UXS1, UAP1, UAP1L1, GALE, GNPDA1, GNPDA2, GFPT2, GFPT1, HKDC1, HK1, HK2, NAGK, GNE, RENBP, NANS, NANP, CMAS, GNPNAT1, AMDHD2, CEMP1, PGM3, TGDS, NPL, MANSC1